Citric acid cycle in Shigella sonnei 3233 85
Subsystem of AGORA2 Shigella sonnei 3233 85, a genome-scale metabolic model of Shigella sonnei 3233 85, version 2.01. It holds 25 reactions and 33 genes.

1. aconitase (half-reaction A, Citrate hydro-lyase) (ACONTa), EC 4.2.1.3
   Citrate <=> cis-Aconitate + H2O  (cytosol)
   Genes: BD79_RS21605 or (BD79_RS13335 and BD79_RS13335)

2. aconitase (half-reaction B, Isocitrate hydro-lyase) (ACONTb), EC 4.2.1.3
   cis-Aconitate + H2O <=> Isocitrate  (cytosol)
   Genes: BD79_RS21605 or (BD79_RS13335 and BD79_RS13335)

3. isocitrate dehydrogenase NAD irreversible (ICDHxi)
   Isocitrate + NAD+ => 2-Oxoglutarate + CO2 + NADH  (cytosol)

4. 2-oxoglutarate dehydrogenase (r0163c), EC 1.2.4.2
   2-Oxoglutarate + H+ + Thiamine diphosphate => 3-Carboxy-1-hydroxypropyl-ThPP + CO2  (cytosol)
   Genes: 766163.3.110_13.peg or 766163.3.731_11.peg or 766163.3.732_12.peg

5. 3-Carboxy-1-hydroxypropyl-ThPP:lipoamide (3CARLPDH), EC 1.2.4.2
   3-Carboxy-1-hydroxypropyl-ThPP + lipoamide <=> S-Succinyldihydrolipoamide + Thiamine diphosphate  (cytosol)
   Genes: 766163.3.110_13.peg or 766163.3.731_11.peg or 766163.3.732_12.peg

6. Isocitrate Dehydrogenase (NADP) (ICDHy), EC 1.1.1.42
   Isocitrate + NADP+ => 2-Oxoglutarate + CO2 + NADPH  (cytosol)
   Genes: 766163.3.1219_7.peg

7. Isocitrate lyase (ICL), EC 4.1.3.1
   Isocitrate => glyoxylate + Succinate  (cytosol)
   Genes: 766163.3.312_41.peg

8. succinate dehydrogenase (SUCD1i)
   FAD + Succinate => FADH2 + Fumarate  (cytosol)
   Genes: BD79_RS0122690 or BD79_RS18960 or ((BD79_RS01390 or BD79_RS18950) and (BD79_RS01385 or BD79_RS18955) and unknown gene) or BD79_RS01400 or BD79_RS01395

9. fumarate reductase (FRD2), EC 1.3.99.1
   Fumarate + Menaquinol 8 => Menaquinone 8 + Succinate  (cytosol)
   Genes: 766163.3.4762_26.peg or 766163.3.4763_24.peg

10. Malate dehydrogenase (menaquinone 8 as acceptor) (MDH3), EC 1.1.5.4
   L-malate + Menaquinone 8 => Menaquinol 8 + Oxaloacetate  (cytosol)
   Genes: 766163.3.2580_40.peg

11. Malate Dehydrogenase (MDH), EC 1.1.1.299, 1.1.1.37
   L-malate + NAD+ <=> H+ + NADH + Oxaloacetate  (cytosol)
   Genes: 766163.3.3768_38.peg

12. Oxaloacetate synthase, reversible (OAASr), EC 2.3.3.1, 2.3.3.3, 4.1.3.7
   Citrate + CoA + H+ <=> Acetyl-CoA + H2O + Oxaloacetate  (cytosol)
   Genes: 766163.3.725.peg

13. phosphoenolpyruvate carboxykinase (PPCK), EC 4.1.1.49
   ATP + Oxaloacetate => ADP + CO2 + Phosphoenolpyruvate  (cytosol)
   Genes: BD79_RS05170

14. succinate dehydrogenase (irreversible) (menaquinone8) (SUCDimq)
   Menaquinone 8 + Succinate => Fumarate + Menaquinol 8  (cytosol)
   Genes: 766163.3.726_29.peg or 766163.3.727_33.peg

15. fumarate reductase (FRD3), EC 1.3.99.1
   2-Demethylmenaquinol 8 + Fumarate => 2-Demethylmenaquinone 8 + Succinate  (cytosol)
   Genes: 766163.3.4762_26.peg or 766163.3.4763_24.peg

16. succinate dehydrogenase (irreversible) (SUCDi), EC 1.3.5.2
   Ubiquinone-8 + Succinate => Fumarate + Ubiquinol-8  (cytosol)
   Genes: 766163.3.726_29.peg or 766163.3.727_33.peg

17. fumarate reductase (FRD7), EC 1.3.99.1
   Fumarate + Ubiquinol-8 => Ubiquinone-8 + Succinate  (cytosol)

18. succinyl-CoA synthetase (ADP-forming) (SUCOAS), EC 6.2.1.5
   ATP + CoA + Succinate <=> ADP + phosphate + Succinyl-CoA  (cytosol)
   Genes: 766163.3.733_21.peg or 766163.3.734_20.peg

19. succinyl-CoA:enzyme N6-(dihydrolipoyl)lysine S-succinyltransferase, irreversible (r0556ci)
   dihydrolipoamide + Succinyl-CoA => S-Succinyldihydrolipoamide + CoA  (cytosol)
   Genes: 766163.3.110_13.peg or 766163.3.731_11.peg or 766163.3.732_12.peg

20. Fumarase (FUM), EC 4.2.1.2
   Fumarate + H2O <=> L-malate  (cytosol)
   Genes: 766163.3.1705_34.peg or 766163.3.1706_36.peg or 766163.3.4720_34.peg or 766163.3.4747_36.peg

21. (S)-Malate:FAD oxidoreductase, irreversible (MALFADOi)
   FAD + L-malate => FADH2 + Oxaloacetate  (cytosol)
   Genes: BD79_RS11095

22. Malate dehydrogenase (ubiquinone 8 as acceptor) (MDH2), EC 1.1.5.4
   L-malate + Ubiquinone-8 => Oxaloacetate + Ubiquinol-8  (cytosol)
   Genes: 766163.3.2580_40.peg

23. malic enzyme (NAD) (ME1), EC 1.1.1.38
   L-malate + NAD+ => CO2 + NADH + Pyruvate  (cytosol)
   Genes: BD79_RS14330

24. Citrate Lyase (CITL), EC 4.1.3.6
   Citrate => Acetate + Oxaloacetate  (cytosol)
   Genes: BD79_RS19435 or BD79_RS19430

25. succinate dehyrdogenase (SUCD4), EC 1.3.99.1
   FADH2 + Ubiquinone-8 <=> FAD + Ubiquinol-8  (cytosol)
   Genes: ((BD79_RS18955 or BD79_RS01385) and (BD79_RS01390 or BD79_RS18950)) or BD79_RS0122690 or BD79_RS18960